Chloroalkane and chloroalkene degradation in Taylorella equigenitalis (strain MCE9)
Subsystem of Path2Models BMID000000142020, a genome-scale metabolic model of Taylorella equigenitalis (strain MCE9). It holds 3 reactions and 1 gene.
The model assigns no subsystems; reactions are grouped by the KEGG pathway of their KEGG reaction, so a group may be only a fragment of its pathway. Arrows are two-way because the pipeline did not curate directions.

reaction | equation | compartment | EC | gene rule | PMID
R05237 | H2O + trans-3-Chloroallyl aldehyde <=> 2 H(+) + 3-chloroacrylate | intracellular | 1.2.1.3 | TEQUI_0018 | -
R05238 | H2O + cis-3-Chloroallyl aldehyde <=> 2 H(+) + cis-3-Chloroacrylic acid | intracellular | 1.2.1.3 | TEQUI_0018 | -
Chloroacetaldehyde:NAD+ oxidoreductase | 2 H(+) + NADH(2-) + chloroacetate <=> chloroacetaldehyde + H2O + NAD(+) | intracellular | 1.2.1.-, 1.2.1.3 | TEQUI_0018 | -